One subsystem of EMBL GEMs Terriglobus roseus DSM 18391, a genome-scale metabolic model of Terriglobus roseus DSM 18391: 13 reactions and 9 genes.
The model file names no subsystems; reactions are grouped by the subsystem or pathway that their identifiers have in BiGG, VMH, KEGG or MetaCyc, so a group may be only a fragment of its pathway.

- Agmatine + H2O => H+ + Ammonium + N-Carbamoylputrescine in the cytosol. Agmatine deaminase (EC 3.5.3.12), encoded by WP_014785673.1.
- 2 H+ + 2 H2O + N-Carbamoylputrescine => Bicarbonate + Ammonium + Putrescine in the cytosol. N-carbamoylputrescine amidohydrolase, encoded by WP_014785671.1.
- Allantoin + H2O => Allantoate + H+ in the cytosol. Allantoinase (EC 3.5.2.5), encoded by WP_014784763.1.
- 2-Oxoglutarate + L-Glutamine + 2 H+ + 2 Reduced ferredoxin => 2 L-Glutamate + 2 Oxidized ferredoxin in the cytosol. L-glutamate ferredoxin oxidoreductase (EC 1.4.7.1), encoded by WP_014785585.1.
- CO2 + H2O <=> Carbonic acid in the cytosol. Carboxylic acid dissociation, encoded by WP_014787047.1 or WP_014787048.1.
- Menaquinol 8 [cytosol] + Nitrate [periplasm] => Menaquinone 8 [cytosol] + H2O [periplasm] + Nitrite [periplasm]. Nitrate reductase (Menaquinol-8) (periplasm) (EC 1.7.99.4), no gene assigned.
- 3 Ubiquinol-8 [cytosol] + 2 H+ [periplasm] + Nitrite [periplasm] => 3 Ubiquinone-8 [cytosol] + 2 H2O [periplasm] + Ammonium [periplasm]. Nitrite Reductase (Ubiquinole-8, periplasm), no gene assigned.
- 3 Menaquinol 8 [cytosol] + 2 H+ [periplasm] + Nitrite [periplasm] => 3 Menaquinone 8 [cytosol] + 2 H2O [periplasm] + Ammonium [periplasm]. Nitrite Reductase (Menaquinole-8, periplasm), no gene assigned.
- Nicotinamide adenine dinucleotide - reduced + 2 Nitric oxide + 2 O2 => H+ + Nicotinamide adenine dinucleotide + 2 Nitrate in the cytosol. Nitric oxide dioxygenase (EC 1.14.12.17), encoded by WP_014784311.1.
- 2 H+ + Nitrate + 2 Reduced ferredoxin => H2O + Nitrite + 2 Oxidized ferredoxin in the cytosol. Ferredoxin-nitrate reductase (EC 1.7.7.2), encoded by WP_014785090.1.
- 8 H+ + Nitrite + 6 Reduced ferredoxin => 2 H2O + Ammonium + 6 Oxidized ferredoxin in the cytosol. Ferredoxin-Nitrite Reductase (EC 1.7.7.1), encoded by WP_014785525.1.
- Nicotinamide adenine dinucleotide phosphate - reduced + 2 Nitric oxide + 2 O2 => H+ + Nicotinamide adenine dinucleotide phosphate + 2 Nitrate in the cytosol. Nitric oxide dioxygenase (EC 1.14.12.17), encoded by WP_014784311.1.
- 2 H+ + H2O + (-)-Ureidoglycolate => CO2 + Glyoxylate + 2 Ammonium in the cytosol. Ureidoglycolate hydrolase (EC 3.5.3.19), no gene assigned.

Subsystem: Nitrogen metabolism